Sporosarcina_sp_MAG_02_testmultiplegenomes (TheMEMOLab/SalmonMicrobialGenomeAtlas_SMGA): Reactions with no subsystem (part 3 of 3)
Organism: an organism or community that the file does not name
268 reactions and 222 genes.

188. 3 hydroxyacyl acyl carrier protein dehydratase n C14 1, EC 4.2.1.61
   (R)-3-hydroxy-cis-myristol-7-eoyl-[acyl-carrier protein] <-> H2O + Trans-3-cis-7-myristoleoyl-[acyl-carrier protein]  (cytosol)
   Genes: Sporosarcina_sp._MAG_02__testmultiplegenomes.RAST.CDS.1113

189. N Acetyl D glucosamineanhydrousN Acetylmuramyl tripeptide amidase periplasm
   H2O + N-Acetyl-D-glucosamine(anhydrous)N-Acetylmuramyl-tripeptide <-> L-alanine-D-glutamate-meso-2,6-diaminoheptanedioate + N-Acetyl-D-glucosamine(anhydrous)N-Acetylmuramic acid  (cytosol)
   Genes: Sporosarcina_sp._MAG_02__testmultiplegenomes.RAST.CDS.673 or Sporosarcina_sp._MAG_02__testmultiplegenomes.RAST.CDS.2754 or Sporosarcina_sp._MAG_02__testmultiplegenomes.RAST.CDS.2722

190. anhydrous N Acetylmuramyl tripeptide amidase
   H2O + 1,6-anhydrous-N-Acetylmuramyl-tripeptide <-> L-alanine-D-glutamate-meso-2,6-diaminoheptanedioate + 1,6-anhydrous-N-Acetylmuramate  (cytosol)
   Genes: Sporosarcina_sp._MAG_02__testmultiplegenomes.RAST.CDS.2722 or Sporosarcina_sp._MAG_02__testmultiplegenomes.RAST.CDS.2754 or Sporosarcina_sp._MAG_02__testmultiplegenomes.RAST.CDS.673

191. anhydrous N Acetylmuramyl tetrapeptide amidase
   H2O + 1,6-anhydrous-N-Acetylmuramyl-tetrapeptide <-> 1,6-anhydrous-N-Acetylmuramate + L-alanine-D-glutamate-meso-2,6-diaminoheptanedioate-D-alanine  (cytosol)
   Genes: Sporosarcina_sp._MAG_02__testmultiplegenomes.RAST.CDS.673 or Sporosarcina_sp._MAG_02__testmultiplegenomes.RAST.CDS.2754 or Sporosarcina_sp._MAG_02__testmultiplegenomes.RAST.CDS.2722

192. 1 tetradecanoyl sn glycerol 3 phosphate O acyltransferase n C14 0, EC 2.3.1.51
   H+ + Myristoyl-ACP (n-C14:0ACP) + 1-tetradecanoyl-sn-glycerol 3-phosphate -> ACP + 1,2-ditetradecanoyl-sn-glycerol 3-phosphate  (cytosol)
   Genes: Sporosarcina_sp._MAG_02__testmultiplegenomes.RAST.CDS.1948

193. CDP diacylglycerol synthetase n C14 0, EC 2.7.7.41
   CTP + 1,2-ditetradecanoyl-sn-glycerol 3-phosphate -> H+ + Diphosphate + CDP-1,2-ditetradecanoylglycerol  (cytosol)
   Genes: Sporosarcina_sp._MAG_02__testmultiplegenomes.RAST.CDS.1165 or Sporosarcina_sp._MAG_02__testmultiplegenomes.RAST.CDS.1596

194. 1 octadec 7 enoyl sn glycerol 3 phosphate O acyltransferase n C18 1, EC 2.3.1.51
   H+ + 1-octadec-11-enoyl-sn-glycerol 3-phosphate + Cis-octadec-11-enoyl-[acyl-carrier protein] (n-C18:1) -> ACP + 1,2-dioctadec-11-enoyl-sn-glycerol 3-phosphate  (cytosol)
   Genes: Sporosarcina_sp._MAG_02__testmultiplegenomes.RAST.CDS.1948

195. diacylglycerol kinase n C18 1, EC 2.7.1.107
   ATP + 1,2-Diacyl-sn-glycerol (dioctadec-11-enoyl, n-C18:1) <-> ADP + 1,2-dioctadec-11-enoyl-sn-glycerol 3-phosphate  (cytosol)
   Genes: Sporosarcina_sp._MAG_02__testmultiplegenomes.RAST.CDS.2115

196. CDP diacylglycerol synthetase n C18 1, EC 2.7.7.41
   CTP + 1,2-dioctadec-11-enoyl-sn-glycerol 3-phosphate -> H+ + Diphosphate + CDP-1,2-dioctadec-11-enoylglycerol  (cytosol)
   Genes: Sporosarcina_sp._MAG_02__testmultiplegenomes.RAST.CDS.1596 or Sporosarcina_sp._MAG_02__testmultiplegenomes.RAST.CDS.1165

197. 4 amino 2 methyl 5 phosphomethylpyrimidine synthetase
   H2O + NAD+ + 5-amino-1-(5-phospho-D-ribosyl)imidazole <-> 4 H+ + NADH + 2 Formate + 4-Amino-2-methyl-5-phosphomethylpyrimidine  (cytosol)
   Genes: Sporosarcina_sp._MAG_02__testmultiplegenomes.RAST.CDS.14 or Sporosarcina_sp._MAG_02__testmultiplegenomes.RAST.CDS.2272

198. diacylglycerol kinase n C12 0, EC 2.7.1.107
   ATP + 1,2-Diacyl-sn-glycerol (didodecanoyl, n-C12:0) -> ADP + 1,2-didodecanoyl-sn-glycerol 3-phosphate  (cytosol)
   Genes: Sporosarcina_sp._MAG_02__testmultiplegenomes.RAST.CDS.2115

199. CDP diacylglycerol synthetase n C12 0, EC 2.7.7.41
   CTP + 1,2-didodecanoyl-sn-glycerol 3-phosphate -> H+ + Diphosphate + CDP-1,2-didodecanoylglycerol  (cytosol)
   Genes: Sporosarcina_sp._MAG_02__testmultiplegenomes.RAST.CDS.1165 or Sporosarcina_sp._MAG_02__testmultiplegenomes.RAST.CDS.1596

200. diacylglycerol kinase n C14 0, EC 2.7.1.107
   ATP + 1,2-Diacyl-sn-glycerol (ditetradecanoyl, n-C14:0) -> ADP + 1,2-ditetradecanoyl-sn-glycerol 3-phosphate  (cytosol)
   Genes: Sporosarcina_sp._MAG_02__testmultiplegenomes.RAST.CDS.2115

201. diacylglycerol kinase n C14 1, EC 2.7.1.107
   ATP + 1,2-Diacyl-sn-glycerol (ditetradec-7-enoyl, n-C14:1) -> ADP + 1,2-ditetradec-7-enoyl-sn-glycerol 3-phosphate  (cytosol)
   Genes: Sporosarcina_sp._MAG_02__testmultiplegenomes.RAST.CDS.2115

202. CDP diacylglycerol synthetase n C14 1, EC 2.7.7.41
   CTP + 1,2-ditetradec-7-enoyl-sn-glycerol 3-phosphate -> H+ + Diphosphate + CDP-1,2-ditetradec-7-enoylglycerol  (cytosol)
   Genes: Sporosarcina_sp._MAG_02__testmultiplegenomes.RAST.CDS.1165 or Sporosarcina_sp._MAG_02__testmultiplegenomes.RAST.CDS.1596

203. diacylglycerol kinase n C16 0, EC 2.7.1.107
   ATP + 1,2-Diacyl-sn-glycerol (dihexadecanoyl, n-C16:0) -> ADP + 1,2-dihexadecanoyl-sn-glycerol 3-phosphate  (cytosol)
   Genes: Sporosarcina_sp._MAG_02__testmultiplegenomes.RAST.CDS.2115

204. CDP diacylglycerol synthetase n C16 0, EC 2.7.7.41
   CTP + 1,2-dihexadecanoyl-sn-glycerol 3-phosphate -> H+ + Diphosphate + CDP-1,2-dihexadecanoylglycerol  (cytosol)
   Genes: Sporosarcina_sp._MAG_02__testmultiplegenomes.RAST.CDS.1596 or Sporosarcina_sp._MAG_02__testmultiplegenomes.RAST.CDS.1165

205. diacylglycerol kinase n C16 1, EC 2.7.1.107
   ATP + 1,2-Diacyl-sn-glycerol (dihexadec-9-enoyl, n-C16:1) -> ADP + 1,2-dihexadec-9-enoyl-sn-glycerol 3-phosphate  (cytosol)
   Genes: Sporosarcina_sp._MAG_02__testmultiplegenomes.RAST.CDS.2115

206. CDP diacylglycerol synthetase n C16 1, EC 2.7.7.41
   CTP + 1,2-dihexadec-9-enoyl-sn-glycerol 3-phosphate -> H+ + Diphosphate + CDP-1,2-dihexadec-9-enoylglycerol  (cytosol)
   Genes: Sporosarcina_sp._MAG_02__testmultiplegenomes.RAST.CDS.1596 or Sporosarcina_sp._MAG_02__testmultiplegenomes.RAST.CDS.1165

207. diacylglycerol kinase n C18 0, EC 2.7.1.107
   ATP + 1,2-Diacyl-sn-glycerol (dioctadecanoyl, n-C18:0) -> ADP + 1,2-dioctadecanoyl-sn-glycerol 3-phosphate  (cytosol)
   Genes: Sporosarcina_sp._MAG_02__testmultiplegenomes.RAST.CDS.2115

208. CDP diacylglycerol synthetase n C18 0, EC 2.7.7.41
   CTP + 1,2-dioctadecanoyl-sn-glycerol 3-phosphate -> H+ + Diphosphate + CDP-1,2-dioctadecanoylglycerol  (cytosol)
   Genes: Sporosarcina_sp._MAG_02__testmultiplegenomes.RAST.CDS.1596 or Sporosarcina_sp._MAG_02__testmultiplegenomes.RAST.CDS.1165

209. enterobactin FeIII binding spontaneous
   Enterochelin + Iron (Fe3+) -> Fe-enterobactin  (extracellular space)
   Genes: unknown gene

210. Glycolate oxidase
   Glycolate + Ubiquinone-8 -> Glyoxylate + Ubiquinol-8  (cytosol)
   Genes: Sporosarcina_sp._MAG_02__testmultiplegenomes.RAST.CDS.1522

211. LPS heptose kinase I LPS core synthesis
   ATP + Heptosyl-heptosyl-kdo2-lipidA -> 4 H+ + ADP + Phospho-heptosyl-heptosyl-kdo2-lipidA  (cytosol)
   Genes: unknown gene

212. heptosyltransferase III LPS core synthesis
   ADP-L-glycero-D-manno-heptose + Phospho-heptosyl-heptosyl-kdo2-lipidA -> ADP + Heptosyl-phospho-heptosyl-heptosyl-kdo2-lipidA  (cytosol)
   Genes: unknown gene

213. LPS heptose kinase II LPS core synthesis
   ATP + Heptosyl-phospho-heptosyl-heptosyl-kdo2-lipidA -> H+ + ADP + Phospho-heptosyl-phospho-heptosyl-heptosyl-kdo2-lipidA  (cytosol)
   Genes: unknown gene

214. 3 deoxy D manno octulosonic acid transferase III LPS core biosynthesis
   CMP-3-deoxy-D-manno-octulosonate + Phospho-heptosyl-phospho-heptosyl-heptosyl-kdo2-lipidA -> H+ + CMP + Kdo-phospho-heptosyl-phospho-heptosyl-heptosyl-kdo2-lipidA  (cytosol)
   Genes: unknown gene

215. rhamnosyltransferase I LPS core biosynthesis
   4 H+ + DTDP-L-rhamnose + Kdo-phospho-heptosyl-phospho-heptosyl-heptosyl-kdo2-lipidA -> DTDP + Inner core oligosaccharide lipid A (E coli)  (cytosol)
   Genes: unknown gene

216. glucosyltransferase I LPS core synthesis
   UDPglucose + Inner core oligosaccharide lipid A (E coli) -> 4 H+ + UDP + Glucosyl-inner core oligosaccharide lipid A  (cytosol)
   Genes: unknown gene

217. galactosyltransferase I LPS core synthesis
   UDPglucose + Glucosyl-inner core oligosaccharide lipid A -> UDP + Galactosyl-glucosyl-inner core oligosaccharide lipid A  (cytosol)
   Genes: unknown gene

218. glucosyltransferase II LPS core synthesis
   UDPglucose + Galactosyl-glucosyl-inner core oligosaccharide lipid A -> UDP + Glucosyl-galactosyl-glucosyl-inner core oligosaccharide lipid A  (cytosol)
   Genes: unknown gene

219. glucosyltransferase III LPS core synthesis
   UDPglucose + Glucosyl-galactosyl-glucosyl-inner core oligosaccharide lipid A -> UDP + Glucosyl-glucosyl-galactosyl-glucosyl-inner core oligosaccharide lipid A  (cytosol)
   Genes: unknown gene

220. heptosyltransferase IV LPS core synthesis
   ADP-L-glycero-D-manno-heptose + Glucosyl-glucosyl-galactosyl-glucosyl-inner core oligosaccharide lipid A -> ADP + Core oligosaccharide lipid A  (cytosol)
   Genes: unknown gene

221. Lysophospholipase L2 2 acylglycerophosphotidate n C14 1, EC 3.1.1.5
   H2O + 2-tetradec-7-enoyl-sn-glycerol 3-phosphate -> 2 H+ + Glycerol 3-phosphate + Tetradecenoate (n-C14:1)  (cytosol)
   Genes: Sporosarcina_sp._MAG_02__testmultiplegenomes.RAST.CDS.106 or Sporosarcina_sp._MAG_02__testmultiplegenomes.RAST.CDS.2572 or Sporosarcina_sp._MAG_02__testmultiplegenomes.RAST.CDS.494

222. Lysophospholipase L2 2 acylglycerophosphoethanolamine n C14 1, EC 3.1.1.5
   H2O + 2-Acyl-sn-glycero-3-phosphoethanolamine (n-C14:1) -> H+ + Sn-Glycero-3-phosphoethanolamine + Tetradecenoate (n-C14:1)  (cytosol)
   Genes: Sporosarcina_sp._MAG_02__testmultiplegenomes.RAST.CDS.106 or Sporosarcina_sp._MAG_02__testmultiplegenomes.RAST.CDS.2572 or Sporosarcina_sp._MAG_02__testmultiplegenomes.RAST.CDS.494

223. Lysophospholipase L2 2 acylglycerophosphoglycerol n C14 1, EC 3.1.1.5
   H2O + 2-Acyl-sn-glycero-3-phosphoglycerol (n-C14:1) -> H+ + Tetradecenoate (n-C14:1) + Glycerophosphoglycerol  (cytosol)
   Genes: Sporosarcina_sp._MAG_02__testmultiplegenomes.RAST.CDS.2572 or Sporosarcina_sp._MAG_02__testmultiplegenomes.RAST.CDS.106 or Sporosarcina_sp._MAG_02__testmultiplegenomes.RAST.CDS.494

224. murein D D carboxypeptidase murein5px4p periplasm, EC 3.4.16.4
   H2O + Two disacharide linked murein units, pentapeptide crosslinked tetrapeptide (A2pm->D-ala) (middle of chain) <-> D-Alanine + Two disacharide linked murein units, tetrapeptide corsslinked tetrapeptide (A2pm->D-ala) (middle of chain)  (cytosol)
   Genes: Sporosarcina_sp._MAG_02__testmultiplegenomes.RAST.CDS.2357 or Sporosarcina_sp._MAG_02__testmultiplegenomes.RAST.CDS.3020 or Sporosarcina_sp._MAG_02__testmultiplegenomes.RAST.CDS.1348 or Sporosarcina_sp._MAG_02__testmultiplegenomes.RAST.CDS.520 or Sporosarcina_sp._MAG_02__testmultiplegenomes.RAST.CDS.1676

225. D Amino acid dehydrogenase, EC 1.4.99.1
   H2O + H+ + FAD + D-Alanine <-> Ammonium + Pyruvate + FADH2  (cytosol)
   Genes: Sporosarcina_sp._MAG_02__testmultiplegenomes.RAST.CDS.3000

226. CTP pyruvate 2 O phosphotransferase, EC 2.7.1.40
   Pyruvate + CTP -> H+ + Phosphoenolpyruvate + CDP  (cytosol)
   Genes: Sporosarcina_sp._MAG_02__testmultiplegenomes.RAST.CDS.1595 or Sporosarcina_sp._MAG_02__testmultiplegenomes.RAST.CDS.2211

227. UTP pyruvate 2 O phosphotransferase, EC 2.7.1.40
   Pyruvate + UTP -> H+ + UDP + Phosphoenolpyruvate  (cytosol)
   Genes: Sporosarcina_sp._MAG_02__testmultiplegenomes.RAST.CDS.1595 or Sporosarcina_sp._MAG_02__testmultiplegenomes.RAST.CDS.2211

228. 3 deoxy D manno octulosonate D arabinose lyase pyruvate forming, EC 4.1.2.23
   Pyruvate + D Arabinose -> 3-Deoxy-D-manno-2-octulosonate  (cytosol)
   Genes: unknown gene

229. murein D D carboxypeptidase murein5p4p periplasm, EC 3.4.16.4
   H2O + Two linked disacharide pentapeptide and tetrapeptide murein units (uncrosslinked, middle of chain) <-> D-Alanine + Two linked disacharide tetrapeptide murein units (uncrosslinked, middle of chain)  (cytosol)
   Genes: Sporosarcina_sp._MAG_02__testmultiplegenomes.RAST.CDS.1676 or Sporosarcina_sp._MAG_02__testmultiplegenomes.RAST.CDS.520 or Sporosarcina_sp._MAG_02__testmultiplegenomes.RAST.CDS.3020 or Sporosarcina_sp._MAG_02__testmultiplegenomes.RAST.CDS.1348 or Sporosarcina_sp._MAG_02__testmultiplegenomes.RAST.CDS.2357

230. UDP N acetylmuramoyl L alanyl D gamma glutamyl meso 2 6 diaminopimelate D alanine L D carboxypeptidase
   H2O + UDP-N-acetylmuramoyl-L-alanyl-D-gamma-glutamyl-meso-2,6-diaminopimelate-D-alanine <-> D-Alanine + UDP-N-acetylmuramoyl-L-alanyl-D-gamma-glutamyl-meso-2,6-diaminopimelate  (cytosol)
   Genes: Sporosarcina_sp._MAG_02__testmultiplegenomes.RAST.CDS.1961

231. murein D D endopeptidase murein4px4px4p periplasm
   H2O + Three disacharide linked murein units (tetrapeptide crosslinked tetrapeptide (A2pm->D-ala) & tetrapeptide corsslinked tetrapeptide (A2pm->D-ala)) (middle of chain) <-> Three disacharide linked murein units (tetrapeptide crosslinked tetrapeptide (A2pm->D-ala), one uncrosslinked tetrapaptide) (middle of chain)  (cytosol)
   Genes: Sporosarcina_sp._MAG_02__testmultiplegenomes.RAST.CDS.1348 or Sporosarcina_sp._MAG_02__testmultiplegenomes.RAST.CDS.3020 or Sporosarcina_sp._MAG_02__testmultiplegenomes.RAST.CDS.520 or Sporosarcina_sp._MAG_02__testmultiplegenomes.RAST.CDS.2357 or Sporosarcina_sp._MAG_02__testmultiplegenomes.RAST.CDS.1676

232. RXN0 5074c, EC 3.6.1.-, 3.6.1.15
   H2O + XTP -> H+ + Phosphate + XDP  (cytosol)
   Genes: Sporosarcina_sp._MAG_02__testmultiplegenomes.RAST.CDS.2782

233. RXN0 5107c, EC 3.6.1.-
   H2O + DTTP -> 2 H+ + Diphosphate + DTMP  (cytosol)
   Genes: Sporosarcina_sp._MAG_02__testmultiplegenomes.RAST.CDS.2178

234. Guanylate kinase
   H+ + GMP + DATP <-> GDP + DADP  (cytosol)
   Genes: Sporosarcina_sp._MAG_02__testmultiplegenomes.RAST.CDS.2837

235. NAD kinase dTTP, EC 2.7.1.23
   NAD+ + DTTP -> H+ + NADP+ + DTDP  (cytosol)
   Genes: Sporosarcina_sp._MAG_02__testmultiplegenomes.RAST.CDS.2560 or Sporosarcina_sp._MAG_02__testmultiplegenomes.RAST.CDS.2733

236. succinate dehyrdogenase
   FADH2 + Ubiquinone-8 -> H+ + FAD + Ubiquinol-8  (cytosol)
   Genes: Sporosarcina_sp._MAG_02__testmultiplegenomes.RAST.CDS.1445

237. TECA4S
   H2O + 30 UDPglucose + 30 UDP-N-acetyl-D-galactosamine <-> 30 H+ + 30 UDP + 30 UMP + Minor teichoic acid (acetylgalactosamine glucose phosphate, n=30)  (cytosol)
   Genes: Sporosarcina_sp._MAG_02__testmultiplegenomes.RAST.CDS.3049

238. isoheptadecanoyl Diacylglycerol kinase, EC 2.7.1.107
   ATP + 12dihdglyc <-> ADP + pai17  (cytosol)
   Genes: Sporosarcina_sp._MAG_02__testmultiplegenomes.RAST.CDS.2115

239. isoheptadecanoyl phosphatidate cytidylyltransferase, EC 2.7.7.41
   CTP + pai17 -> H+ + Diphosphate + cdpdihpdecg  (cytosol)
   Genes: Sporosarcina_sp._MAG_02__testmultiplegenomes.RAST.CDS.1165 or Sporosarcina_sp._MAG_02__testmultiplegenomes.RAST.CDS.1596

240. anteisoheptadecanoyl Diacylglycerol kinase, EC 2.7.1.107
   ATP + 12daihdglyc <-> ADP + paai17  (cytosol)
   Genes: Sporosarcina_sp._MAG_02__testmultiplegenomes.RAST.CDS.2115

241. anteisoheptadecanoyl phosphatidate cytidylyltransferase, EC 2.7.7.41
   CTP + paai17 -> H+ + Diphosphate + cdpdaihpdecg  (cytosol)
   Genes: Sporosarcina_sp._MAG_02__testmultiplegenomes.RAST.CDS.1165 or Sporosarcina_sp._MAG_02__testmultiplegenomes.RAST.CDS.1596

242. isotetradecanoyl Diacylglycerol kinase, EC 2.7.1.107
   ATP + 12ditdglyc <-> ADP + pai14  (cytosol)
   Genes: Sporosarcina_sp._MAG_02__testmultiplegenomes.RAST.CDS.2115

243. isotetradecanoyl phosphatidate cytidylyltransferase, EC 2.7.7.41
   CTP + pai14 -> H+ + Diphosphate + cdpditdecg  (cytosol)
   Genes: Sporosarcina_sp._MAG_02__testmultiplegenomes.RAST.CDS.1596 or Sporosarcina_sp._MAG_02__testmultiplegenomes.RAST.CDS.1165

244. isopentadecanoyl Diacylglycerol kinase, EC 2.7.1.107
   ATP + 12dipdglyc <-> ADP + pai15  (cytosol)
   Genes: Sporosarcina_sp._MAG_02__testmultiplegenomes.RAST.CDS.2115

245. isopentadecanoyl phosphatidate cytidylyltransferase, EC 2.7.7.41
   CTP + pai15 -> H+ + Diphosphate + cdpdipdecg  (cytosol)
   Genes: Sporosarcina_sp._MAG_02__testmultiplegenomes.RAST.CDS.1165 or Sporosarcina_sp._MAG_02__testmultiplegenomes.RAST.CDS.1596

246. anteisopentadecanoyl Diacylglycerol kinase, EC 2.7.1.107
   ATP + 12daipdglyc <-> ADP + paai15  (cytosol)
   Genes: Sporosarcina_sp._MAG_02__testmultiplegenomes.RAST.CDS.2115

247. anteisopentadecanoyl phosphatidate cytidylyltransferase, EC 2.7.7.41
   CTP + paai15 -> H+ + Diphosphate + cdpdaipdecg  (cytosol)
   Genes: Sporosarcina_sp._MAG_02__testmultiplegenomes.RAST.CDS.1596 or Sporosarcina_sp._MAG_02__testmultiplegenomes.RAST.CDS.1165

248. isohexadecanoyl Diacylglycerol kinase, EC 2.7.1.107
   ATP + 12dixdglyc -> ADP + pai16  (cytosol)
   Genes: Sporosarcina_sp._MAG_02__testmultiplegenomes.RAST.CDS.2115

249. isohexadecanoyl phosphatidate cytidylyltransferase, EC 2.7.7.41
   CTP + pai16 -> H+ + Diphosphate + cdpdihdecg  (cytosol)
   Genes: Sporosarcina_sp._MAG_02__testmultiplegenomes.RAST.CDS.1165 or Sporosarcina_sp._MAG_02__testmultiplegenomes.RAST.CDS.1596

250. palmitoyl lipoteichoic acid synthesis n24 linked N acetylglucosamine substituted, EC 2.7.8.-
   24 UDP-N-acetyl-D-glucosamine + palmtca1 <-> 24 UDP + palmtcaacgam  (cytosol)
   Genes: Sporosarcina_sp._MAG_02__testmultiplegenomes.RAST.CDS.1002 or Sporosarcina_sp._MAG_02__testmultiplegenomes.RAST.CDS.2230

251. myristoyl lipoteichoic acid synthesis n24 linked N acetylglucosamine substituted, EC 2.7.8.-
   24 UDP-N-acetyl-D-glucosamine + myrstca1 <-> 24 UDP + myrstcaacgam  (cytosol)
   Genes: Sporosarcina_sp._MAG_02__testmultiplegenomes.RAST.CDS.2230 or Sporosarcina_sp._MAG_02__testmultiplegenomes.RAST.CDS.1002

252. stearoyl lipoteichoic acid synthesis n24 linked N acetylglucosamine substituted, EC 2.7.8.-
   24 UDP-N-acetyl-D-glucosamine + sttca1 <-> 24 UDP + sttcaacgam  (cytosol)
   Genes: Sporosarcina_sp._MAG_02__testmultiplegenomes.RAST.CDS.1002 or Sporosarcina_sp._MAG_02__testmultiplegenomes.RAST.CDS.2230

253. isotetradecanoyl lipoteichoic acid synthesis n24 linked N acetylglucosamine substituted, EC 2.7.8.-
   24 UDP-N-acetyl-D-glucosamine + i14tca1 <-> 24 UDP + i14tcaacgam  (cytosol)
   Genes: Sporosarcina_sp._MAG_02__testmultiplegenomes.RAST.CDS.1002 or Sporosarcina_sp._MAG_02__testmultiplegenomes.RAST.CDS.2230

254. isopentadecanoyl lipoteichoic acid synthesis n24 linked N acetylglucosamine substituted, EC 2.7.8.-
   24 UDP-N-acetyl-D-glucosamine + i15tca1 <-> 24 UDP + i15tcaacgam  (cytosol)
   Genes: Sporosarcina_sp._MAG_02__testmultiplegenomes.RAST.CDS.2230 or Sporosarcina_sp._MAG_02__testmultiplegenomes.RAST.CDS.1002

255. anteisopentadecanoyl lipoteichoic acid synthesis n24 linked N acetylglucosamine substituted, EC 2.7.8.-
   24 UDP-N-acetyl-D-glucosamine + ai15tca1 <-> 24 UDP + ai15tcaacgam  (cytosol)
   Genes: Sporosarcina_sp._MAG_02__testmultiplegenomes.RAST.CDS.2230 or Sporosarcina_sp._MAG_02__testmultiplegenomes.RAST.CDS.1002

256. isohexadecanoyl lipoteichoic acid synthesis n24 linked N acetylglucosamine substituted, EC 2.7.8.-
   24 UDP-N-acetyl-D-glucosamine + i16tca1 <-> 24 UDP + i16tcaacgam  (cytosol)
   Genes: Sporosarcina_sp._MAG_02__testmultiplegenomes.RAST.CDS.2230 or Sporosarcina_sp._MAG_02__testmultiplegenomes.RAST.CDS.1002

257. diaminopimelate dehydrogenase
   2 H+ + Ammonium + NADPH + 2,3,4,5-Tetrahydrodipicolinate -> NADP+ + 26dap_M  (cytosol)
   Genes: unknown gene

258. Methyltransferase, EC 2.1.1.-
   S-Adenosyl-L-methionine + thglu -> H+ + S-Adenosyl-L-homocysteine + 5mthglu  (cytosol)
   Genes: Sporosarcina_sp._MAG_02__testmultiplegenomes.RAST.CDS.616

259. methionyl aminopeptidase
   H2O + Glycylproline -> Glycine + L-Proline  (cytosol)
   Genes: Sporosarcina_sp._MAG_02__testmultiplegenomes.RAST.CDS.2077 or Sporosarcina_sp._MAG_02__testmultiplegenomes.RAST.CDS.2451 or (Sporosarcina_sp._MAG_02__testmultiplegenomes.RAST.CDS.241 or Sporosarcina_sp._MAG_02__testmultiplegenomes.RAST.CDS.1474 or Sporosarcina_sp._MAG_02__testmultiplegenomes.RAST.CDS.866)

260. proline oxidase, EC 1.5.1.2
   L-Proline + Ubiquinone-8 -> H+ + 1-Pyrroline-5-carboxylate + Ubiquinol-8  (cytosol)
   Genes: Sporosarcina_sp._MAG_02__testmultiplegenomes.RAST.CDS.570

261. RXN0 6979c, EC 3.4.13.18
   H2O + L alaninylleucine -> L-Alanine + L-Leucine  (cytosol)
   Genes: Sporosarcina_sp._MAG_02__testmultiplegenomes.RAST.CDS.2077 or Sporosarcina_sp._MAG_02__testmultiplegenomes.RAST.CDS.2451 or (Sporosarcina_sp._MAG_02__testmultiplegenomes.RAST.CDS.1474 or Sporosarcina_sp._MAG_02__testmultiplegenomes.RAST.CDS.866 or Sporosarcina_sp._MAG_02__testmultiplegenomes.RAST.CDS.241)

262. Protein biosynthesis
   -> proteinsynth  (cytosol)
   Genes: (Sporosarcina_sp._MAG_02__testmultiplegenomes.RAST.CDS.1994 and Sporosarcina_sp._MAG_02__testmultiplegenomes.RAST.CDS.732 and Sporosarcina_sp._MAG_02__testmultiplegenomes.RAST.CDS.2001 and Sporosarcina_sp._MAG_02__testmultiplegenomes.RAST.CDS.1662 and Sporosarcina_sp._MAG_02__testmultiplegenomes.RAST.CDS.1767 and Sporosarcina_sp._MAG_02__testmultiplegenomes.RAST.CDS.460 and Sporosarcina_sp._MAG_02__testmultiplegenomes.RAST.CDS.2000 and (Sporosarcina_sp._MAG_02__testmultiplegenomes.RAST.CDS.1343 or Sporosarcina_sp._MAG_02__testmultiplegenomes.RAST.CDS.662) and Sporosarcina_sp._MAG_02__testmultiplegenomes.RAST.CDS.1999 and Sporosarcina_sp._MAG_02__testmultiplegenomes.RAST.CDS.687 and Sporosarcina_sp._MAG_02__testmultiplegenomes.RAST.CDS.2141 and Sporosarcina_sp._MAG_02__testmultiplegenomes.RAST.CDS.1993 and Sporosarcina_sp._MAG_02__testmultiplegenomes.RAST.CDS.2374 and (Sporosarcina_sp._MAG_02__testmultiplegenomes.RAST.CDS.2006 or Sporosarcina_sp._MAG_02__testmultiplegenomes.RAST.CDS.2690) and Sporosarcina_sp._MAG_02__testmultiplegenomes.RAST.CDS.1766 and Sporosarcina_sp._MAG_02__testmultiplegenomes.RAST.CDS.1391 and Sporosarcina_sp._MAG_02__testmultiplegenomes.RAST.CDS.1659 and Sporosarcina_sp._MAG_02__testmultiplegenomes.RAST.CDS.2003 and Sporosarcina_sp._MAG_02__testmultiplegenomes.RAST.CDS.1293 and Sporosarcina_sp._MAG_02__testmultiplegenomes.RAST.CDS.2373 and Sporosarcina_sp._MAG_02__testmultiplegenomes.RAST.CDS.705 and Sporosarcina_sp._MAG_02__testmultiplegenomes.RAST.CDS.947 and Sporosarcina_sp._MAG_02__testmultiplegenomes.RAST.CDS.2171 and Sporosarcina_sp._MAG_02__testmultiplegenomes.RAST.CDS.1661 and Sporosarcina_sp._MAG_02__testmultiplegenomes.RAST.CDS.2992 and Sporosarcina_sp._MAG_02__testmultiplegenomes.RAST.CDS.1660 and (Sporosarcina_sp._MAG_02__testmultiplegenomes.RAST.CDS.47 or Sporosarcina_sp._MAG_02__testmultiplegenomes.RAST.CDS.307) and Sporosarcina_sp._MAG_02__testmultiplegenomes.RAST.CDS.949 and Sporosarcina_sp._MAG_02__testmultiplegenomes.RAST.CDS.1390 and Sporosarcina_sp._MAG_02__testmultiplegenomes.RAST.CDS.2034 and Sporosarcina_sp._MAG_02__testmultiplegenomes.RAST.CDS.766 and Sporosarcina_sp._MAG_02__testmultiplegenomes.RAST.CDS.2004 and Sporosarcina_sp._MAG_02__testmultiplegenomes.RAST.CDS.2671 and Sporosarcina_sp._MAG_02__testmultiplegenomes.RAST.CDS.2033 and Sporosarcina_sp._MAG_02__testmultiplegenomes.RAST.CDS.2875 and Sporosarcina_sp._MAG_02__testmultiplegenomes.RAST.CDS.660 and Sporosarcina_sp._MAG_02__testmultiplegenomes.RAST.CDS.2938 and Sporosarcina_sp._MAG_02__testmultiplegenomes.RAST.CDS.826 and (Sporosarcina_sp._MAG_02__testmultiplegenomes.RAST.CDS.203 or Sporosarcina_sp._MAG_02__testmultiplegenomes.RAST.CDS.1698) and Sporosarcina_sp._MAG_02__testmultiplegenomes.RAST.CDS.825 and Sporosarcina_sp._MAG_02__testmultiplegenomes.RAST.CDS.2886 and Sporosarcina_sp._MAG_02__testmultiplegenomes.RAST.CDS.2653 and Sporosarcina_sp._MAG_02__testmultiplegenomes.RAST.CDS.2005 and Sporosarcina_sp._MAG_02__testmultiplegenomes.RAST.CDS.611 and Sporosarcina_sp._MAG_02__testmultiplegenomes.RAST.CDS.1170 and Sporosarcina_sp._MAG_02__testmultiplegenomes.RAST.CDS.1998 and Sporosarcina_sp._MAG_02__testmultiplegenomes.RAST.CDS.1601 and (Sporosarcina_sp._MAG_02__testmultiplegenomes.RAST.CDS.2939 or Sporosarcina_sp._MAG_02__testmultiplegenomes.RAST.CDS.671) and Sporosarcina_sp._MAG_02__testmultiplegenomes.RAST.CDS.2832 and Sporosarcina_sp._MAG_02__testmultiplegenomes.RAST.CDS.172 and Sporosarcina_sp._MAG_02__testmultiplegenomes.RAST.CDS.1996 and Sporosarcina_sp._MAG_02__testmultiplegenomes.RAST.CDS.50 and Sporosarcina_sp._MAG_02__testmultiplegenomes.RAST.CDS.2695 and Sporosarcina_sp._MAG_02__testmultiplegenomes.RAST.CDS.1997 and Sporosarcina_sp._MAG_02__testmultiplegenomes.RAST.CDS.2143 and Sporosarcina_sp._MAG_02__testmultiplegenomes.RAST.CDS.1995 and Sporosarcina_sp._MAG_02__testmultiplegenomes.RAST.CDS.1389 and (Sporosarcina_sp._MAG_02__testmultiplegenomes.RAST.CDS.1615 or Sporosarcina_sp._MAG_02__testmultiplegenomes.RAST.CDS.2280) and Sporosarcina_sp._MAG_02__testmultiplegenomes.RAST.CDS.2602 and Sporosarcina_sp._MAG_02__testmultiplegenomes.RAST.CDS.2696 and Sporosarcina_sp._MAG_02__testmultiplegenomes.RAST.CDS.2002 and Sporosarcina_sp._MAG_02__testmultiplegenomes.RAST.CDS.1556 and Sporosarcina_sp._MAG_02__testmultiplegenomes.RAST.CDS.1421) or Sporosarcina_sp._MAG_02__testmultiplegenomes.RAST.CDS.1042 or Sporosarcina_sp._MAG_02__testmultiplegenomes.RAST.CDS.606 or Sporosarcina_sp._MAG_02__testmultiplegenomes.RAST.CDS.263 or Sporosarcina_sp._MAG_02__testmultiplegenomes.RAST.CDS.2372

263. DNA replication
   -> dnarep  (cytosol)
   Genes: Sporosarcina_sp._MAG_02__testmultiplegenomes.RAST.CDS.692 or Sporosarcina_sp._MAG_02__testmultiplegenomes.RAST.CDS.508 or (Sporosarcina_sp._MAG_02__testmultiplegenomes.RAST.CDS.924 and Sporosarcina_sp._MAG_02__testmultiplegenomes.RAST.CDS.2834 and Sporosarcina_sp._MAG_02__testmultiplegenomes.RAST.CDS.871 and Sporosarcina_sp._MAG_02__testmultiplegenomes.RAST.CDS.2655 and Sporosarcina_sp._MAG_02__testmultiplegenomes.RAST.CDS.2870 and Sporosarcina_sp._MAG_02__testmultiplegenomes.RAST.CDS.2873 and Sporosarcina_sp._MAG_02__testmultiplegenomes.RAST.CDS.1644 and (Sporosarcina_sp._MAG_02__testmultiplegenomes.RAST.CDS.2869 or Sporosarcina_sp._MAG_02__testmultiplegenomes.RAST.CDS.343) and Sporosarcina_sp._MAG_02__testmultiplegenomes.RAST.CDS.1442 and Sporosarcina_sp._MAG_02__testmultiplegenomes.RAST.CDS.731 and Sporosarcina_sp._MAG_02__testmultiplegenomes.RAST.CDS.1163 and (Sporosarcina_sp._MAG_02__testmultiplegenomes.RAST.CDS.327 or Sporosarcina_sp._MAG_02__testmultiplegenomes.RAST.CDS.2142) and (Sporosarcina_sp._MAG_02__testmultiplegenomes.RAST.CDS.727 or Sporosarcina_sp._MAG_02__testmultiplegenomes.RAST.CDS.2940) and Sporosarcina_sp._MAG_02__testmultiplegenomes.RAST.CDS.2874 and Sporosarcina_sp._MAG_02__testmultiplegenomes.RAST.CDS.1590 and Sporosarcina_sp._MAG_02__testmultiplegenomes.RAST.CDS.2358) or Sporosarcina_sp._MAG_02__testmultiplegenomes.RAST.CDS.2260

264. RNA transcription
   -> rnatrans  (cytosol)
   Genes: Sporosarcina_sp._MAG_02__testmultiplegenomes.RAST.CDS.2261 and Sporosarcina_sp._MAG_02__testmultiplegenomes.RAST.CDS.708 and Sporosarcina_sp._MAG_02__testmultiplegenomes.RAST.CDS.23 and Sporosarcina_sp._MAG_02__testmultiplegenomes.RAST.CDS.510 and (Sporosarcina_sp._MAG_02__testmultiplegenomes.RAST.CDS.2370 or Sporosarcina_sp._MAG_02__testmultiplegenomes.RAST.CDS.828 or Sporosarcina_sp._MAG_02__testmultiplegenomes.RAST.CDS.827) and Sporosarcina_sp._MAG_02__testmultiplegenomes.RAST.CDS.707 and (Sporosarcina_sp._MAG_02__testmultiplegenomes.RAST.CDS.2370 or Sporosarcina_sp._MAG_02__testmultiplegenomes.RAST.CDS.827 or Sporosarcina_sp._MAG_02__testmultiplegenomes.RAST.CDS.828) and Sporosarcina_sp._MAG_02__testmultiplegenomes.RAST.CDS.726

265. R_rxn42230, EC 2.5.1.17
   2 ATP + Reduced-Flavoproteins + 2 Cbi(II) <-> 3 H+ + 2 Inorganic triphosphate + 2 Adenosyl cobinamide + Oxidized-Flavoproteins  (cytosol)
   Genes: Sporosarcina_sp._MAG_02__testmultiplegenomes.RAST.CDS.221

266. adenylate kinase Inorganic triphosphate
   AMP + Inorganic triphosphate <-> ADP + Diphosphate  (cytosol)
   Genes: Sporosarcina_sp._MAG_02__testmultiplegenomes.RAST.CDS.2692

267. biotin carboxyl carrier protein carbon dioxide ligase ADP forming, EC 6.3.4.14
   ATP + Bicarbonate + Holocarboxylase (biotin covalent bound to Lys residue of apoC) -> H+ + ADP + Phosphate + Apocarboxylase (Lys residue)  (cytosol)
   Genes: Sporosarcina_sp._MAG_02__testmultiplegenomes.RAST.CDS.2442 and Sporosarcina_sp._MAG_02__testmultiplegenomes.RAST.CDS.1905 and Sporosarcina_sp._MAG_02__testmultiplegenomes.RAST.CDS.2443

268. Acetyl CoA carbon dioxide ligase ADP forming, EC 6.4.1.2
   Acetyl-CoA + Apocarboxylase (Lys residue) -> Malonyl CoA + Holocarboxylase (biotin covalent bound to Lys residue of apoC)  (cytosol)
   Genes: (Sporosarcina_sp._MAG_02__testmultiplegenomes.RAST.CDS.1804 or Sporosarcina_sp._MAG_02__testmultiplegenomes.RAST.CDS.1592) and (Sporosarcina_sp._MAG_02__testmultiplegenomes.RAST.CDS.1804 or Sporosarcina_sp._MAG_02__testmultiplegenomes.RAST.CDS.1593)